One subsystem of 1507806.50 (emmamglass/PATHGENN), a genome-scale metabolic model of Campylobacter fetus subsp. testudinum: 15 reactions and 20 genes.
The model file names no subsystems; reactions are grouped by the subsystem or pathway that their identifiers have in BiGG, VMH, KEGG or MetaCyc, so a group may be only a fragment of its pathway.
Gene identifiers with a prefix, such as fpra:CG447_11805, appear to be sequence matches in KEGG and can belong to other species.

reaction | equation | compartment | EC | gene rule | PMID
S-Adenosyl-L-Methionine:Cobalt-Precorrin-5B (C1)-Methyltransferase | Cobalt-precorrin 5B + S-Adenosyl-L-methionine <-> Cobalt-precorrin 6 + S-Adenosyl-homocysteine + H+ | cytosol | 2.1.1.195 | fpra:CG447_11805 or fpr:FP2_02770 or fpa:FPR_29210 or pth:PTH_0951 | -
S-adenosyl-L-methionine:precorrin-4 C11 methyltransferase | Precorrin 4 + S-Adenosyl-L-methionine <-> Precorrin 5 + S-Adenosyl-homocysteine + H+ | cytosol | 2.1.1.133 | hbv:ABIV_1428 | -
Precorrin-4 C11-Methyltransferase | Cobalt-precorrin 4 + S-Adenosyl-L-methionine <-> Cobalt-precorrin 5 + S-Adenosyl-homocysteine | cytosol | 2.1.1.133 | hbv:ABIV_1428 | -
Magnesium-protoporphyrin IX chelatase | Mg + Protoporphyrin + H2O + ATP <-> Mg-protoporphyrin IX + ADP + Phosphate + 3 H+ | cytosol | 6.6.1.1 | abri:DFR85_08545 | -
Ferroxidase, Iron Ii:Oxygen Oxidoreductase | 4 Fe2+ + O2 + 4 H+ <-> 4 fe3 + 2 H2O | cytosol | 1.16.3.1 | msd:MYSTI_00116 | -
Anaerobic Cobalt Chelatase | Co2+ + Sirohydrochlorin <-> Cobalt-precorrin 2 + 2 H+ | cytosol | 4.99.1.3 | kal:KALB_1452 or vbc:C5Q97_14600 | -
(S)-4-Amino-5-oxopentanoate 4,5-aminomutase | L-Glutamate1-semialdehyde <-> 5-Aminolevulinate | cytosol | 5.4.3.8 | camp:CFT03427_1154 | -
5-Aminolevulinate hydro-lyase(adding 5-aminolevulinate and | 2 5-Aminolevulinate -> 2 H2O + H+ + Porphobilinogen | cytosol | 4.2.1.24 | camp:CFT03427_1533 | -
(4-[2-carboxyethyl]-3-[carboxymethyl]pyrrol-2-yl)methyltransferase (hydrolysing) | 4 Porphobilinogen + H2O -> 4 NH3 + Hydroxymethylbilane | cytosol | 2.5.1.61, 4.3.1.8 | camp:CFT03427_0682 | -
Hydroxymethylbilane hydro-lyase(cyclizing) | Hydroxymethylbilane <-> UroporphyrinogenIII + H2O | cytosol | 4.2.1.75 | cfp:CR44_06255 or ial:IALB_0540 | -
Uroporphyrinogen Iii Decarboxylase | 4 H+ + UroporphyrinogenIII -> 4 CO2 + CoproporphyrinogenIII | cytosol | 4.1.1.37 | camp:CFT03427_1420 | -
Coproporphyrinogen-Iii:S-Adenosyl-L-Methionine Oxidoreductase(Decarboxylating) | CoproporphyrinogenIII + 2 S-Adenosyl-L-methionine <-> ProtoporphyrinogenIX + 2 5'-Deoxyadenosine + 2 CO2 + 2 L-Methionine | cytosol | 1.3.98.3, 1.3.99.22 | camp:CFT03427_1530 or camp:CFT03427_1095 or ccoh:SAMEA4530647_0698 | -
FCLT | Protoporphyrin + Fe2+ <-> Heme + 2 H+ | cytosol | 4.99.1.1 | camp:CFT03427_0692 | -
RXN-10642 | UroporphyrinogenI + 4 H+ -> CoproporphyrinogenI + 4 CO2 | cytosol | 4.1.1.37 | camp:CFT03427_1420 | -
adenosylcobyric acid synthase (glutamine-hydrolysing) | Adenosyl cobyrinate diamide + 4 H2O + 4 ATP + 4 L-Glutamine <-> Adenosylcobyric acid + 4 ADP + 4 Phosphate + 4 L-Glutamate + 4 H+ | cytosol | 6.3.5.10 | dvn:HQ394_03735 | -

Subsystem: Porphyrin and chlorophyll metabolism